One subsystem of OptFlux repository model iJN678, a genome-scale metabolic model of Synechocystis sp. PCC 6803: 6 reactions and 6 genes.

- H+ + Pyruvate + Glyceraldehyde 3-phosphate => CO2 + 1-deoxy-D-xylulose 5-phosphate in the cytosplasm. 1-deoxy-D-xylulose 5-phosphate synthase (EC 2.2.1.7), encoded by sll1945.
- H+ + NADPH + 1-deoxy-D-xylulose 5-phosphate => NADP+ + 2-C-methyl-D-erythritol 4-phosphate in the cytosplasm. 1-deoxy-D-xylulose reductoisomerase (EC 1.1.1.267), encoded by sll0019.
- H+ + CTP + 2-C-methyl-D-erythritol 4-phosphate => Diphosphate + 4-(cytidine 5'-diphospho)-2-C-methyl-D-erythritol in the cytosplasm. 2-C-methyl-D-erythritol 4-phosphate cytidylyltransferase (EC 2.7.7.60), encoded by slr0951.
- Isopentenyl diphosphate + Geranyl diphosphate => Diphosphate + Farnesyl diphosphate in the cytosplasm. geranyltranstransferase (EC 2.5.1.10), encoded by slr1255.
- Farnesyl diphosphate + Isopentenyl diphosphate => Diphosphate + Geranylgeranyl diphosphate in the cytosplasm. farnesyltranstransferase (EC 2.5.1.29), encoded by slr0739.
- Isopentenyl diphosphate <=> Dimethylallyl diphosphate in the cytosplasm. isopentenyl-diphosphate D-isomerase (EC 5.3.3.2), encoded by sll1556.

Subsystem: Sterol biosynthesis